Reactions with no subsystem in [Coprobacillus] sp. CAG:826 (metagenomic species pangenome msp_1071) (part 2 of 2)
Subsystem of Gut microbiome atlas model msp_1071, a genome-scale metabolic model of [Coprobacillus] sp. CAG:826 (metagenomic species pangenome msp_1071). It holds 320 reactions.

- trans-3-Chloro-2-propene-1-ol → 2 H+ + 3-Chloroallyl aldehyde in the cytosol. rxn03548 (EC 1.1.1.1), no gene assigned.
- cis-3-Chloro-2-propene-1-ol → 2 H+ + 3-Chloroallyl aldehyde in the cytosol. rxn03549 (EC 1.1.1.1), no gene assigned.
- NADH + 2 O2 + 2 NO → NAD + H+ + 2 Nitrate in the cytosol. nitric oxide, NAD(P)H2:oxygen oxidoreductase (EC 1.14.12.17), no gene assigned.
- NADPH + 2 O2 + 2 NO → NADP + H+ + 2 Nitrate in the cytosol. nitric oxide, NADPH2:oxygen oxidoreductase (EC 1.14.12.17), no gene assigned.
- Isopentenyldiphosphate + all trans Decaprenyl diphosphate → PPi + Bactoprenyl diphosphate in the cytosol. di-trans,poly-cis-decaprenyl-diphosphate:isopentenyl-diphosphate (EC 2.5.1.31), no gene assigned.
- Undecaprenyl-diphospho-N-acetylmuramoyl--N-acetylglucosamine-L-ala-D-glu-meso-2-6-diaminopimeloyl-D-ala-D-ala + two linked disacharide pentapeptide murein units (uncrosslinked, middle of chain) ⇌ Bactoprenyl diphosphate + three linked disacharide pentapeptide murein units (uncrosslinked, middle of chain) in the cytosol. murein polymerizing transglycosylase 2 (three linked units), no gene assigned.
- three linked disacharide pentapeptide murein units (uncrosslinked, middle of chain) ⇌ 2 D-Alanine + three disacharide linked murein units (pentapeptide crosslinked tetrapeptide (A2pm->D-ala) tetrapeptide corsslinked tetrapeptide (A2pm->D-ala)) (middle of chain) in the cytosol. murein crosslinking transpeptidase 1A:(A2pm->D-ala) (periplasm), no gene assigned.
- H2O + two disacharide linked murein units, pentapeptide crosslinked tetrapeptide (A2pm->D-ala) (middle of chain) ⇌ D-Alanine + two disacharide linked murein units, tetrapeptide corsslinked tetrapeptide (A2pm->D-ala) (middle of chain) in the cytosol. murein D,D-carboxypeptidase (murein5px4p) (periplasm) (EC 3.4.16.4), no gene assigned.
- H2O + three disacharide linked murein units (pentapeptide crosslinked tetrapeptide (A2pm->D-ala) tetrapeptide corsslinked tetrapeptide (A2pm->D-ala)) (middle of chain) ⇌ D-Alanine + three disacharide linked murein units (tetrapeptide crosslinked tetrapeptide (A2pm->D-ala) & tetrapeptide corsslinked tetrapeptide (A2pm->D-ala)) (middle of chain) in the cytosol. murein D,D-carboxypeptidase (murein5px4px4p) (periplasm) (EC 3.4.16.4), no gene assigned.
- H2O + two linked disacharide pentapeptide murein units (uncrosslinked, middle of chain) ⇌ D-Alanine + two linked disacharide pentapeptide and tetrapeptide murein units (uncrosslinked, middle of chain) in the cytosol. murein D,D-carboxypeptidase (murein5p5p) (periplasm) (EC 3.4.16.4), no gene assigned.
- H2O + two linked disacharide pentapeptide and tetrapeptide murein units (uncrosslinked, middle of chain) ⇌ D-Alanine + two linked disacharide tetrapeptide murein units (uncrosslinked, middle of chain) in the cytosol. murein D,D-carboxypeptidase (murein5p4p) (periplasm) (EC 3.4.16.4), no gene assigned.
- H2O + two linked disacharide pentapeptide and tripeptide murein units (uncrosslinked, middle of chain) ⇌ D-Alanine + two linked disacharide tetrapeptide and tripeptide murein units (uncrosslinked, middle of chain) in the cytosol. murein D,D-carboxypeptidase (murein5p3p) (periplasm) (EC 3.4.16.4), no gene assigned.
- H2O + two linked disacharide tetrapeptide and tripeptide murein units (uncrosslinked, middle of chain) ⇌ D-Alanine + two linked disacharide tripeptide murein units (uncrosslinked, middle of chain) in the cytosol. murein L,D-carboxypeptidase (murein4p3p) (periplasm) (EC 3.4.17.13), no gene assigned.
- H2O + two disacharide linked murein units, pentapeptide crosslinked tetrapeptide (A2pm->D-ala) (middle of chain) ⇌ two linked disacharide pentapeptide and tetrapeptide murein units (uncrosslinked, middle of chain) in the cytosol. murein D,D-endopeptidase (murein5px4p) (periplasm), no gene assigned.
- H2O + 5'-Ribonucleotide → Phosphate + H+ + Ribonucleoside in the cytosol. 5'-ribonucleotide phosphohydrolase (EC 3.1.3.5), no gene assigned.
- H2O2 + 2 Cl- + 2 RH ⇌ 2 H2O + 2 RCl in the cytosol. Chloride:hydrogen-peroxide oxidoreductase (EC 1.11.1.10), no gene assigned.
- H2O2 + Cl- + RH ⇌ 2 H2O + RCl in the cytosol. chloride:hydrogen-peroxide oxidoreductase (EC 1.11.1.10), no gene assigned.
- NADH + H+ + Ketone → NAD + Secondary alcohol in the cytosol. Secondary_alcohol:NAD+ oxidoreductase (EC 1.1.1.1), no gene assigned.
- 2 H2O + Lecithin → 2 Carboxylic acid + 2 H+ + Glycerophosphocholine in the cytosol. 2-Lysophosphatidylcholine acylhydrolase (EC 3.1.1.5), no gene assigned.
- NADH + H+ + Q → NAD + QH2 in the cytosol. NADH:ubiquinone oxidoreductase (EC 1.6.5.3), no gene assigned.
- ADP + H+ + Protein N-pros-phosphohistidine → ATP + Protein histidine in the cytosol. ATP:protein-L-histidine N(pi)-phosphotransferase (EC 2.7.13.1), no gene assigned.
- S-Adenosyl-L-methionine + DNA adenine → S-Adenosyl-homocysteine + H+ + DNA 6-methylaminopurine in the cytosol. rxn06285 (EC 2.1.1.72), no gene assigned.
- tRNA uridine → tRNA pseudouridine in the cytosol. tRNA-uridine uracilmutase (EC 5.4.99.12), no gene assigned.
- H2O + alpha-L-Fucoside → Alcohol + L-Fucose in the cytosol. alpha-L-fucoside fucohydrolase (EC 3.2.1.51), no gene assigned.
- 5-10-Methylenetetrahydrofolate + FADH2 + tRNA UpsiC → FAD + Tetrahydrofolate + tRNA TpsiC in the cytosol. 5,10-Methylenetetrahydrofolate:tRNA-UpsiC (EC 2.1.1.74), no gene assigned.
- Base Q + tRNA guanine → H+ + Guanine + tRNA queuine in the cytosol. tRNA-guanine:queuine tRNA-ribosyltransferase (EC 2.4.2.29), no gene assigned.
- UDP-glucose + (Glycerophosphate)n ⇌ UDP + alpha-D-Glucosylpoly(glycerol phosphate) in the cytosol. UDPglucose:poly(glycerol-phosphate) alpha-D-glucosyltransferase (EC 2.4.1.52), no gene assigned.
- H2O + S-(2-Hydroxyacyl)glutathione → GSH + 2-Hydroxy carboxylate in the cytosol. S-(2-Hydroxyacyl)glutathione hydrolase (EC 3.1.2.6), no gene assigned.
- H2O + N-Substituted aminoacyl-tRNA → H+ + tRNA + N-Substituted amino acid in the cytosol. Aminoacyl-tRNA aminoacylhydrolase (EC 3.1.1.29), no gene assigned.
- H2O + DGDG → Galactose + MGDG in the cytosol. Digalactosyl-diacylglycerol galactohydrolase (EC 3.2.1.22), no gene assigned.
- ATP + H+ + BIOT + Apo-[acetyl-CoA carboxylase] → PPi + AMP + Holo-[acetyl-CoA carboxylase] in the cytosol. Biotin:apo-[acetyl-CoA:carbondioxide ligase (ADP-forming)] ligase (EC 6.3.4.15), no gene assigned.
- H2O + GM1 → Galactose + GM2 in the cytosol. D-Galactosyl-N-acetyl-D-galactosaminyl-(N-acetylneuraminyl)-D- (EC 3.2.1.23), no gene assigned.
- S-Adenosyl-L-methionine + Dihydroflavodoxin + [Formate C-acetyltransferase]-glycine ⇌ L-Methionine + 5'-Deoxyadenosine + Flavodoxin semiquinone + [Formate C-acetyltransferase]-glycin-2-yl radical in the cytosol. Formate acetyltransferase-glycine (EC 1.97.1.4), no gene assigned.
- H2O + L-Methionine + trdox ⇌ trdrd + L-Methionine (R)-S-oxide in the cytosol. L-methionine:thioredoxin-disulfide S-oxidoreductase [L-methionine (EC 1.8.4.14), no gene assigned.
- H2S2O3 + O-Acetyl-L-serine + trdrd → Acetate + Sulfite + L-Cysteine + trdox in the cytosol. cysteine synthase (Thiosulfate) (EC 4.2.99.8, 2.5.1.47, 2.5.1.49), no gene assigned.
- Ribonucleoside triphosphate + trdrd → H2O + 2'-Deoxyribonucleoside triphosphate + trdox in the cytosol. 2'-Deoxyribonucleoside triphosphate:oxydized-thioredoxin (EC 1.17.4.2), no gene assigned.
- H2O + Cyanoglycoside → D-Glucose + Cyanohydrin in the cytosol. Cyanoglycoside glucohydrolase (EC 3.2.1.21), no gene assigned.
- cis-3-Chloro-2-propene-1-ol → 2 H+ + cis-3-Chloroallyl aldehyde in the cytosol. rxn06889 (EC 1.1.1.1), no gene assigned.
- H2O + Formyl-L-methionyl peptide ⇌ Formate + H+ + Methionyl peptide in the cytosol. Formyl-L-methionyl peptide amidohydrolase (EC 3.5.1.88), no gene assigned.
- H2O + Amide → NH3 + Carboxylic acid in the cytosol. rxn07056 (EC 3.5.1.1, 3.5.1.2, 3.5.1.3, 3.5.1.4, 3.5.1.5, 3.5.1.6, 3.5.1.12, 3.5.1.19, 3.5.1.20, 3.5.1.29, 3.5.1.30, 3.5.1.35, 3.5.1.38, 3.5.1.42, 3.5.1.43, 3.5.1.44), no gene assigned.
- NADPH + H+ + 3-oxo-cis-dodec-5-enoyl-[acyl-carrier protein] → NADP + (R)-3-hydroxy-cis-dodec-5-enoyl-[acyl-carrier protein] in the cytosol. 3-oxoacyl-[acyl-carrier-protein] reductase (n-C12:1) (EC 1.1.1.100), no gene assigned.
- NADPH + H+ + 3-oxo-cis-myristol-7-eoyl-[acyl-carrier protein] → NADP + (R)-3-hydroxy-cis-myristol-7-eoyl-[acyl-carrier protein] in the cytosol. 3-oxoacyl-[acyl-carrier-protein] reductase (n-C14:1) (EC 1.1.1.100), no gene assigned.
- NADPH + H+ + 3-oxo-cis-palm-9-eoyl-[acyl-carrier protein] → NADP + (R)-3-hydroxy-cis-palm-9-eoyl-[acyl-carrier protein] in the cytosol. 3-oxoacyl-[acyl-carrier-protein] reductase (n-C16:1) (EC 1.1.1.100), no gene assigned.
- NADPH + H+ + 3-Oxooctadecanoyl-[acyl-carrier protein] → NADP + R-3-Hydroxyoctadecanoyl-acyl-carrierprotein- in the cytosol. 3-oxoacyl-[acyl-carrier-protein] reductase (n-C18:0) (EC 1.1.1.100), no gene assigned.
- NADPH + H+ + 3-oxo-cis-vacc-11-enoyl-[acyl-carrier protein] → NADP + (R)-3-hydroxy-cis-vacc-11-enoyl-[acyl-carrier protein] in the cytosol. 3-oxoacyl-[acyl-carrier-protein] reductase (n-C18:1) (EC 1.1.1.100), no gene assigned.
- NADPH + H+ + Acetoacetyl-ACP → NADP + (R)-3-Hydroxyacyl-[acyl-carrier protein] in the cytosol. 3-oxoacyl-[acyl-carrier-protein] reductase (n-C4:0) (EC 1.1.1.100), no gene assigned.
- H2O + NAD + AIR → NADH + 2 Formate + 4 H+ + 4-Amino-5-phosphomethyl-2-methylpyrimidine in the cytosol. 4-amino-2-methyl-5-phosphomethylpyrimidine synthetase, no gene assigned.
- ATP + 1,2-Diacyl-sn-glycerol didodecanoyl → ADP + 1,2-didodecanoyl-sn-glycerol 3-phosphate in the cytosol. diacylglycerol kinase (n-C12:0) (EC 2.7.1.107), no gene assigned.
- ATP + 1,2-Diacyl-sn-glycerol ditetradecanoyl → ADP + 1,2-ditetradecanoyl-sn-glycerol 3-phosphate in the cytosol. diacylglycerol kinase (n-C14:0) (EC 2.7.1.107), no gene assigned.
- ATP + 1,2-Diacyl-sn-glycerol ditetradec-7-enoyl → ADP + 1,2-ditetradec-7-enoyl-sn-glycerol 3-phosphate in the cytosol. diacylglycerol kinase (n-C14:1) (EC 2.7.1.107), no gene assigned.
- ATP + 1,2-Diacyl-sn-glycerol dihexadecanoyl → ADP + 1,2-dihexadecanoyl-sn-glycerol 3-phosphate in the cytosol. diacylglycerol kinase (n-C16:0) (EC 2.7.1.107), no gene assigned.
- ATP + 1,2-Diacyl-sn-glycerol dihexadec-9-enoyl → ADP + 1,2-dihexadec-9-enoyl-sn-glycerol 3-phosphate in the cytosol. diacylglycerol kinase (n-C16:1) (EC 2.7.1.107), no gene assigned.
- ATP + 1,2-Diacyl-sn-glycerol dioctadecanoyl → ADP + 1,2-dioctadecanoyl-sn-glycerol 3-phosphate in the cytosol. diacylglycerol kinase (n-C18:0) (EC 2.7.1.107), no gene assigned.
- ATP + 1,2-Diacyl-sn-glycerol dioctadec-11-enoyl → ADP + 1,2-dioctadec-11-enoyl-sn-glycerol 3-phosphate in the cytosol. diacylglycerol kinase (n-C18:1) (EC 2.7.1.107), no gene assigned.
- H2O + Glycerophosphoserine → L-Serine + Glycerol-3-phosphate in the cytosol. Glycerophosphodiester phosphodiesterase (Glycerophosphoserine) (EC 3.1.4.46), no gene assigned.
- ATP + L-Serine + 2,3-Dihydroxybenzoate → ADP + Phosphate + H+ + 2,3-Dihydroxy-N-benzoyl-L-serine in the cytosol. 2,3-Dihydroxybenzoate:L-serine ligase (EC 6.3.2.14), no gene assigned.
- ATP + L-Serine + 2,3-Dihydroxybenzoate → PPi + AMP + 2,3-Dihydroxy-N-benzoyl-L-serine in the cytosol. 2,3-Dihydroxybenzoate:L-serine ligase (EC 6.3.2.14), no gene assigned.
- H2O + 1-Acyl-sn-glycero-3-phosphoethanolamine dodecanoyl → H+ + Glycerophosphoethanolamine + ddca in the cytosol. Lysophospholipase L1 (2-acylglycerophosphoethanolamine, n-C12:0) (periplasm) (EC 3.1.1.5), no gene assigned.
- H2O + 1-Acyl-sn-glycero-3-phosphoethanolamine tetradecanoyl → H+ + Glycerophosphoethanolamine + Myristic acid in the cytosol. Lysophospholipase L1 (2-acylglycerophosphoethanolamine, n-C14:0) (periplasm) (EC 3.1.1.5), no gene assigned.
- H2O + 1-Acyl-sn-glycero-3-phosphoethanolamine tetradec-7-enoyl → H+ + Glycerophosphoethanolamine + tetradecenoate in the cytosol. Lysophospholipase L1 (2-acylglycerophosphoethanolamine, n-C14:1) (periplasm) (EC 3.1.1.5), no gene assigned.
- H2O + 1-Acyl-sn-glycero-3-phosphoethanolamine hexadecanoyl → H+ + Palmitate + Glycerophosphoethanolamine in the cytosol. Lysophospholipase L1 (2-acylglycerophosphoethanolamine, n-C16:0) (periplasm) (EC 3.1.1.5), no gene assigned.
- H2O + 1-Acyl-sn-glycero-3-phosphoethanolamine hexadec-9-enoyl → H+ + Glycerophosphoethanolamine + hexadecenoate in the cytosol. Lysophospholipase L1 (2-acylglycerophosphoethanolamine, n-C16:1) (periplasm) (EC 3.1.1.5), no gene assigned.
- H2O + H+ + L-2-Lysophosphatidylethanolamine → Glycerophosphoethanolamine + ocdca in the cytosol. Lysophospholipase L1 (2-acylglycerophosphoethanolamine, n-C18:0) (periplasm) (EC 3.1.1.5), no gene assigned.
- H2O + L-2-Lysophosphatidylethanolamine → H+ + Glycerophosphoethanolamine + octadecenoate in the cytosol. Lysophospholipase L1 (2-acylglycerophosphoethanolamine, n-C18:1) (periplasm) (EC 3.1.1.5), no gene assigned.
- H2O + 1-Acyl-sn-glycero-3-phosphoglycerol dodecanoyl → H+ + ddca + Glycerophosphoglycerol in the cytosol. Lysophospholipase L1 (2-acylglycerophosphoglycerol, n-C12:0) (periplasm) (EC 3.1.1.5), no gene assigned.
- H2O + Glycerophosphoglycerol → Glycerol-3-phosphate + Glycerol in the cytosol. Glycerophosphodiester phosphodiesterase (Glycerophosphoglycerol) (EC 3.1.4.46), no gene assigned.
- H2O + 1-Acyl-sn-glycero-3-phosphoglycerol tetradecanoyl → H+ + Glycerophosphoglycerol + Myristic acid in the cytosol. Lysophospholipase L1 (2-acylglycerophosphoglycerol, n-C14:0) (periplasm) (EC 3.1.1.5), no gene assigned.
- H2O + 1-Acyl-sn-glycero-3-phosphoglycerol tetradec-7-enoyl → H+ + Glycerophosphoglycerol + tetradecenoate in the cytosol. Lysophospholipase L1 (2-acylglycerophosphoglycerol, n-C14:1) (periplasm) (EC 3.1.1.5), no gene assigned.
- H2O + 1-Acyl-sn-glycero-3-phosphoglycerol hexadecanoyl → H+ + Palmitate + Glycerophosphoglycerol in the cytosol. Lysophospholipase L1 (2-acylglycerophosphoglycerol, n-C16:0) (periplasm) (EC 3.1.1.5), no gene assigned.
- H2O + 1-Acyl-sn-glycero-3-phosphoglycerol hexadec-9-enoyl → H+ + Glycerophosphoglycerol + hexadecenoate in the cytosol. Lysophospholipase L1 (2-acylglycerophosphoglycerol, n-C16:1) (periplasm) (EC 3.1.1.5), no gene assigned.
- H2O + 1-Acyl-sn-glycero-3-phosphoglycerol octadecanoyl → H+ + ocdca + Glycerophosphoglycerol in the cytosol. Lysophospholipase L1 (2-acylglycerophosphoglycerol, n-C18:0) (periplasm) (EC 3.1.1.5), no gene assigned.
- H2O + 1-Acyl-sn-glycero-3-phosphoglycerol octadec-11-enoyl → H+ + Glycerophosphoglycerol + octadecenoate in the cytosol. Lysophospholipase L1 (2-acylglycerophosphoglycerol, n-C18:1) (periplasm) (EC 3.1.1.5), no gene assigned.
- H2O + 2-dodecanoyl-sn-glycerol 3-phosphate → H+ + Glycerol-3-phosphate + ddca in the cytosol. Lysophospholipase L2 (2-acylglycerophosphotidate, n-C12:0) (EC 3.1.1.5), no gene assigned.
- H2O + 2-tetradecanoyl-sn-glycerol 3-phosphate → H+ + Glycerol-3-phosphate + Myristic acid in the cytosol. Lysophospholipase L2 (2-acylglycerophosphotidate, n-C14:0) (EC 3.1.1.5), no gene assigned.
- H2O + 2-tetradec-7-enoyl-sn-glycerol 3-phosphate → H+ + Glycerol-3-phosphate + tetradecenoate in the cytosol. Lysophospholipase L2 (2-acylglycerophosphotidate, n-C14:1) (EC 3.1.1.5), no gene assigned.
- H2O + 2-hexadecanoyl-sn-glycerol 3-phosphate → H+ + Glycerol-3-phosphate + Palmitate in the cytosol. Lysophospholipase L2 (2-acylglycerophosphotidate, n-C16:0) (EC 3.1.1.5), no gene assigned.
- H2O + 2-hexadec-9-enoyl-sn-glycerol 3-phosphate → H+ + Glycerol-3-phosphate + hexadecenoate in the cytosol. Lysophospholipase L2 (2-acylglycerophosphotidate, n-C16:1) (EC 3.1.1.5), no gene assigned.
- H2O + 2-octadecanoyl-sn-glycerol 3-phosphate → H+ + Glycerol-3-phosphate + ocdca in the cytosol. Lysophospholipase L2 (2-acylglycerophosphotidate, n-C18:0) (EC 3.1.1.5), no gene assigned.
- H2O + 2-octadec-11-enoyl-sn-glycerol 3-phosphate → H+ + Glycerol-3-phosphate + octadecenoate in the cytosol. Lysophospholipase L2 (2-acylglycerophosphotidate, n-C18:1) (EC 3.1.1.5), no gene assigned.
- H2O + 2-Acyl-sn-glycero-3-phosphoethanolamine dodecanoyl → H+ + Glycerophosphoethanolamine + ddca in the cytosol. Lysophospholipase L2 (2-acylglycerophosphoethanolamine, n-C12:0) (EC 3.1.1.5), no gene assigned.
- H2O + 2-Acyl-sn-glycero-3-phosphoethanolamine tetradecanoyl → H+ + Glycerophosphoethanolamine + Myristic acid in the cytosol. Lysophospholipase L2 (2-acylglycerophosphoethanolamine, n-C14:0) (EC 3.1.1.5), no gene assigned.
- H2O + 2-Acyl-sn-glycero-3-phosphoethanolamine tetradec-7-enoyl → H+ + Glycerophosphoethanolamine + tetradecenoate in the cytosol. Lysophospholipase L2 (2-acylglycerophosphoethanolamine, n-C14:1) (EC 3.1.1.5), no gene assigned.
- H2O + 2-Acyl-sn-glycero-3-phosphoethanolamine (n-C16:0) → H+ + Palmitate + Glycerophosphoethanolamine in the cytosol. Lysophospholipase L2 (2-acylglycerophosphoethanolamine, n-C16:0) (EC 3.1.1.5), no gene assigned.
- H2O + 2-Acyl-sn-glycero-3-phosphoethanolamine hexadec-9-enoyl → H+ + Glycerophosphoethanolamine + hexadecenoate in the cytosol. Lysophospholipase L2 (2-acylglycerophosphoethanolamine, n-C16:1) (EC 3.1.1.5), no gene assigned.
- H2O + 2-Acyl-sn-glycero-3-phosphoethanolamine (n-C18:0) → H+ + Glycerophosphoethanolamine + ocdca in the cytosol. Lysophospholipase L2 (2-acylglycerophosphoethanolamine, n-C18:0) (EC 3.1.1.5), no gene assigned.
- H2O + 2-Acyl-sn-glycero-3-phosphoethanolamine octadec-11-enoyl → H+ + Glycerophosphoethanolamine + octadecenoate in the cytosol. Lysophospholipase L2 (2-acylglycerophosphoethanolamine, n-C18:1) (EC 3.1.1.5), no gene assigned.
- H2O + 2-Acyl-sn-glycero-3-phosphoglycerol dodecanoyl → H+ + ddca + Glycerophosphoglycerol in the cytosol. Lysophospholipase L2 (2-acylglycerophosphoglycerol, n-C12:0) (EC 3.1.1.5), no gene assigned.
- H2O + 2-Acyl-sn-glycero-3-phosphoglycerol tetradecanoyl → H+ + Glycerophosphoglycerol + Myristic acid in the cytosol. Lysophospholipase L2 (2-acylglycerophosphoglycerol, n-C14:0) (EC 3.1.1.5), no gene assigned.
- H2O + 2-Acyl-sn-glycero-3-phosphoglycerol tetradec-7-enoyl → H+ + Glycerophosphoglycerol + tetradecenoate in the cytosol. Lysophospholipase L2 (2-acylglycerophosphoglycerol, n-C14:1) (EC 3.1.1.5), no gene assigned.
- H2O + 2-Acyl-sn-glycero-3-phosphoglycerol hexadecanoyl → H+ + Palmitate + Glycerophosphoglycerol in the cytosol. Lysophospholipase L2 (2-acylglycerophosphoglycerol, n-C16:0) (EC 3.1.1.5), no gene assigned.
- H2O + 2-Acyl-sn-glycero-3-phosphoglycerol hexadec-9-enoyl → H+ + Glycerophosphoglycerol + hexadecenoate in the cytosol. Lysophospholipase L2 (2-acylglycerophosphoglycerol, n-C16:1) (EC 3.1.1.5), no gene assigned.
- H2O + 2-Acyl-sn-glycero-3-phosphoglycerol octadecanoyl → H+ + ocdca + Glycerophosphoglycerol in the cytosol. Lysophospholipase L2 (2-acylglycerophosphoglycerol, n-C18:0) (EC 3.1.1.5), no gene assigned.
- H2O + 2-Acyl-sn-glycero-3-phosphoglycerol octadec-11-enoyl → H+ + Glycerophosphoglycerol + octadecenoate in the cytosol. Lysophospholipase L2 (2-acylglycerophosphoglycerol, n-C18:1) (EC 3.1.1.5), no gene assigned.
- ATP + L-Lysine + H+ + tRNA(Lys) → PPi + AMP + L-Lysine-tRNA (Lys) in the cytosol. Lysyl-tRNA synthetase (EC 6.1.1.6), no gene assigned.
- H2O + two disacharide linked murein units, pentapeptide crosslinked tetrapeptide (A2pm->D-ala) (middle of chain) ⇌ Ala-Ala + two disacharide linked murein units, tripeptide crosslinked tetrapeptide (A2pm->D-ala) (middle of chain) in the cytosol. murein L,D-carboxypeptidase (murein5px4p) (periplasm) (EC 3.4.17.13), no gene assigned.
- H2O + two linked disacharide pentapeptide murein units (uncrosslinked, middle of chain) ⇌ Ala-Ala + two linked disacharide pentapeptide and tripeptide murein units (uncrosslinked, middle of chain) in the cytosol. murein L,D-carboxypeptidase (murein5p5p) (periplasm) (EC 3.4.17.13), no gene assigned.
- H2O + dIMP → Phosphate + H+ + Deoxyinosine in the cytosol. 5'-nucleotidase (dIMP) (EC 3.1.3.5), no gene assigned.
- H2O + GTP → H+ + Guanosine + Triphosphate in the cytosol. Nucleoside triphosphate tripolyhydrolase (EC 3.1.5.1), no gene assigned.
- ATP + Phosphate + H+ ⇌ ADP + PPi in the cytosol. polyphosphate kinase (EC 2.7.4.1), no gene assigned.
- H2O + UDP-N-acetylglucosamine → UMP + N-Acetyl-D-glucosamine1-phosphate in the cytosol. UDP-N-acetyl-D-glucosamine pyrophosphohydrolase (periplasm) (EC 3.6.1.45), no gene assigned.
- H2O + UDP-galactose → UMP + D-Galactose 1-phosphate in the cytosol. UDPgalactose pyrophosphohydrolase (EC 3.6.1.45), no gene assigned.
- H2O + UDPglucuronate → UMP + D-Glucuronate 1-phosphate in the cytosol. UDP-D-glucuronate pyrophosphohydrolase (periplasm) (EC 3.6.1.45), no gene assigned.
- Amylose ⇌ Glycogen in the cytosol. 1,4-alpha-glucan branching enzyme (EC 2.4.1.18), no gene assigned.
- Phosphate + H+ + Glycogen ⇌ Glucose-1-phosphate + glycogen(n-1) in the cytosol. cpd00155 phosphorylase (EC 2.4.1.1), no gene assigned.
- Phosphate + H+ + branching glycogen ⇌ Glucose-1-phosphate + glycogen(n-1)branch in the cytosol. glycogen phosphorylase (EC 2.4.1.1), no gene assigned.
- ADPglucose + glycogen(n-1) ⇌ ADP + Glycogen in the cytosol. glycogen synthase (ADPGlc) (EC 2.4.1.21), no gene assigned.
- Glycogen ⇌ branching glycogen in the cytosol. 1,4-alpha-glucan branching enzyme (glycogen -> bglycogen) (EC 2.4.1.18), no gene assigned.
- GTP + Mevalonic acid → GDP + 5-phosphomevalonate in the cytosol. mevalonate kinase (gtp) (EC 2.7.1.36), no gene assigned.
- Starch ⇌ Dextrin in the cytosol. alpha-amylase (EC 3.2.1.1), no gene assigned.
- 2 H2O + Arabinan ⇌ 3 L-Arabinose in the cytosol. alpha-N-arabinofuranosidase (EC 3.2.1.55), no gene assigned.
- H2O + 1,4-beta-D-Xylan ⇌ Xylose in the cytosol. xylan 1,4-beta-xylosidase (EC 3.2.1.37), no gene assigned.
- H2O + CMP + H+ → NH3 + UMP in the cytosol. dCMP deaminase (CMP) (EC 3.5.4.12), no gene assigned.
- NAD + GTP → NADP + GDP in the cytosol. NAD kinase (GTP) (EC 2.7.1.23), no gene assigned.
- NAD + dGTP → NADP + dGDP in the cytosol. NAD kinase (dGTP) (EC 2.7.1.23), no gene assigned.
- NAD + TTP → NADP + dTDP in the cytosol. NAD kinase (dTTP) (EC 2.7.1.23), no gene assigned.
- 45 CDPglycerol + N-Acetyl-beta-D-mannosaminyl-1,4-N-acetyl-D- glucosaminyldiphosphoundecaprenol → 45 CMP + Prenol-45n teichoic acid in the cytosol. CDP-glycerol:poly(glycerophosphate) glycerophosphotransferase (EC 2.7.8.12), no gene assigned.
- 45 UDP-glucose + Prenol-45n teichoic acid → 45 UDP + Prenol-45n teichoic acid-glucose substituted in the cytosol. Poly(glycerol-phosphate) alpha-glucosyltransferase (EC 2.4.1.52), no gene assigned.
- ATP + 1,2-Diisoheptadecanoyl-sn-glycerol → ADP + 1,2-diisoheptadecanoyl-sn-glycerol 3-phosphate in the cytosol. isoheptadecanoyl-Diacylglycerol kinase (EC 2.7.1.107), no gene assigned.
- ATP + 1,2-Dianteisoheptadecanoyl-sn-glycerol → ADP + 1,2-dianteisoheptadecanoyl-sn-glycerol 3-phosphate in the cytosol. anteisoheptadecanoyl-Diacylglycerol kinase (EC 2.7.1.107), no gene assigned.
- ATP + 1,2-Diisotetradecanoyl-sn-glycerol → ADP + 1,2-diisotetradecanoyl-sn-glycerol 3-phosphate in the cytosol. isotetradecanoyl-Diacylglycerol kinase (EC 2.7.1.107), no gene assigned.
- ATP + 1,2-Diisopentadecanoyl-sn-glycerol → ADP + 1,2-diisopentadecanoyl-sn-glycerol 3-phosphate in the cytosol. isopentadecanoyl-Diacylglycerol kinase (EC 2.7.1.107), no gene assigned.
- ATP + 1,2-Dianteisopentadecanoyl-sn-glycerol → ADP + 1,2-dianteisopentadecanoyl-sn-glycerol 3-phosphate in the cytosol. anteisopentadecanoyl-Diacylglycerol kinase (EC 2.7.1.107), no gene assigned.
- ATP + 1,2-Diisohexadecanoyl-sn-glycerol → ADP + 1,2-diisohexadecanoyl-sn-glycerol 3-phosphate in the cytosol. isohexadecanoyl-Diacylglycerol kinase (EC 2.7.1.107), no gene assigned.
- 24 CDPglycerol + Diglucosyl-1,2 dipalmitoylglycerol → 24 CMP + Palmitoyllipoteichoic acid (n=24), linked, unsubstituted in the cytosol. palmitoyl-lipoteichoic acid synthesis (n=24), linked, unsubstituted (EC 2.7.8.12), no gene assigned.
- 24 UDP-glucose + Palmitoyllipoteichoic acid (n=24), linked, unsubstituted → 24 UDP + Palmitoyllipoteichoic acid (n=24), linked, glucose substituted in the cytosol. palmitoyl-lipoteichoic acid synthesis (n=24), linked, glucose substituted (EC 2.4.1.52), no gene assigned.
- 24 CDPglycerol + Diglucosyl-1,2 dimyristoylglycerol → 24 CMP + Myristoyllipoteichoic acid (n=24), linked, unsubstituted in the cytosol. myristoyl-lipoteichoic acid synthesis (n=24), linked, unsubstituted (EC 2.7.8.12), no gene assigned.
- 24 UDP-glucose + Myristoyllipoteichoic acid (n=24), linked, unsubstituted → 24 UDP + Myristoyllipoteichoic acid (n=24), linked, glucose substituted in the cytosol. myristoyl-lipoteichoic acid synthesis (n=24), linked, glucose substituted (EC 2.4.1.52), no gene assigned.
- 24 CDPglycerol + Diglucosyl-1,2 distearoylglycerol → 24 CMP + Stearoyllipoteichoic acid (n=24), linked, unsubstituted in the cytosol. stearoyl-lipoteichoic acid synthesis (n=24), linked, unsubstituted (EC 2.7.8.12), no gene assigned.
- 24 UDP-glucose + Stearoyllipoteichoic acid (n=24), linked, unsubstituted → 24 UDP + Stearoyllipoteichoic acid (n=24), linked, glucose substituted in the cytosol. stearoyl-lipoteichoic acid synthesis (n=24), linked, glucose substituted (EC 2.4.1.52), no gene assigned.
- 24 CDPglycerol + Diglucosyl-1,2 diisoheptadecanoylglycerol → 24 CMP + Isoheptadecanoyllipoteichoic acid (n=24), linked, unsubstituted in the cytosol. isoheptadecanoyl-lipoteichoic acid synthesis (n=24), linked, unsubstituted (EC 2.7.8.12), no gene assigned.
- 24 UDP-glucose + Isoheptadecanoyllipoteichoic acid (n=24), linked, unsubstituted → 24 UDP + Isoheptadecanoyllipoteichoic acid (n=24), linked, glucose substituted in the cytosol. isoheptadecanoyl-lipoteichoic acid synthesis (n=24), linked, glucose substituted (EC 2.4.1.52), no gene assigned.
- 24 CDPglycerol + Diglucosyl-1,2 dianteisoheptadecanoylglycerol → 24 CMP + Anteisoheptadecanoyllipoteichoic acid (n=24), linked, unsubstituted in the cytosol. anteisoheptadecanoyl-lipoteichoic acid synthesis (n=24), linked, unsubstituted (EC 2.7.8.12), no gene assigned.
- 24 UDP-glucose + Anteisoheptadecanoyllipoteichoic acid (n=24), linked, unsubstituted → 24 UDP + Anteisoheptadecanoyllipoteichoic acid (n=24), linked, glucose substituted in the cytosol. anteisoheptadecanoyl-lipoteichoic acid synthesis (n=24), linked, glucose substituted (EC 2.4.1.52), no gene assigned.
- 24 CDPglycerol + Diglucosyl-1,2 diisotetradecanoylglycerol → 24 CMP + Isotetradecanoyllipoteichoic acid (n=24), linked, unsubstituted in the cytosol. isotetradecanoyl-lipoteichoic acid synthesis (n=24), linked, unsubstituted (EC 2.7.8.12), no gene assigned.
- 24 UDP-glucose + Isotetradecanoyllipoteichoic acid (n=24), linked, unsubstituted → 24 UDP + Isotetradecanoyllipoteichoic acid (n=24), linked, glucose substituted in the cytosol. isotetradecanoyl-lipoteichoic acid synthesis (n=24), linked, glucose substituted (EC 2.4.1.52), no gene assigned.
- 24 CDPglycerol + Diglucosyl-1,2 diisopentadecanoylglycerol → 24 CMP + Isopentadecanoyllipoteichoic acid (n=24), linked, unsubstituted in the cytosol. isopentadecanoyl-lipoteichoic acid synthesis (n=24), linked, unsubstituted (EC 2.7.8.12), no gene assigned.
- 24 UDP-glucose + Isopentadecanoyllipoteichoic acid (n=24), linked, unsubstituted → 24 UDP + Isopentadecanoyllipoteichoic acid (n=24), linked, glucose substituted in the cytosol. isopentadecanoyl-lipoteichoic acid synthesis (n=24), linked, glucose substituted (EC 2.4.1.52), no gene assigned.
- 24 CDPglycerol + Diglucosyl-1,2 dianteisopentadecanoylglycerol → 24 CMP + Anteisopentadecanoyllipoteichoic acid (n=24), linked, unsubstituted in the cytosol. anteisopentadecanoyl-lipoteichoic acid synthesis (n=24), linked, unsubstituted (EC 2.7.8.12), no gene assigned.
- 24 UDP-glucose + Anteisopentadecanoyllipoteichoic acid (n=24), linked, unsubstituted → 24 UDP + Anteisopentadecanoyllipoteichoic acid (n=24), linked, glucose substituted in the cytosol. anteisopentadecanoyl-lipoteichoic acid synthesis (n=24), linked, glucose substituted (EC 2.4.1.52), no gene assigned.
- 24 CDPglycerol + Diglucosyl-1,2 diisohexadecanoylglycerol → 24 CMP + Isohexadecanoyllipoteichoic acid (n=24), linked, unsubstituted in the cytosol. isohexadecanoyl-lipoteichoic acid synthesis (n=24), linked, unsubstituted (EC 2.7.8.12), no gene assigned.
- 24 UDP-glucose + Isohexadecanoyllipoteichoic acid (n=24), linked, unsubstituted → 24 UDP + Isohexadecanoyllipoteichoic acid (n=24), linked, glucose substituted in the cytosol. isohexadecanoyl-lipoteichoic acid synthesis (n=24), linked, glucose substituted (EC 2.4.1.52), no gene assigned.
- Protoporphyrin + Iron(II) mycobactin T ⇌ Heme + 2 H+ + mycobactin T in the cytosol. Ferrochelatase, no gene assigned.
- Fe2+ + Protoporphyrin ⇌ Heme + 2 H+ in the cytosol. ferrochelatase, no gene assigned.
- Iron(II) mycobactin T ⇌ Fe2+ + mycobactin T in the cytosol. Mycobactin Fe transfer, no gene assigned.
- S-Adenosyl-L-methionine + tRNA guanine → S-Adenosyl-homocysteine + H+ + tRNA containing N1-methylguanine in the cytosol. S-Adenosyl-L-methionine:tRNA (guanine-N1-)-methyltransferase (EC 2.1.1.31), no gene assigned.
- S-Adenosyl-L-methionine + tRNA guanine → S-Adenosyl-homocysteine + tRNA containing N7-methylguanine in the cytosol. S-Adenosyl-L-methionine:tRNA (guanine-N7-)-methyltransferase (EC 2.1.1.33), no gene assigned.
- mucolactone ⇌ 3-oxoadipate-enol-lactone in the cytosol. mucolactone isomerase (EC 5.3.3.4), no gene assigned.
- H2O + Crotonyl-CoA ⇌ 3-Hydroxybutyryl-CoA in the cytosol. 3-Hydroxybutyryl-CoA-hydratase, no gene assigned.
- NAD + 3-Hydroxybutyryl-CoA ⇌ NADH + H+ + Acetoacetyl-CoA in the cytosol. 3-Hydroxybutyryl-CoA-reductase, no gene assigned.
- 2 Undecaprenyl-diphospho-N-acetylmuramoyl--N-acetylglucosamine-L-ala-D-glu-meso-2-6-diaminopimeloyl-D-ala-D-ala → 2 H+ + 2 Bactoprenyl diphosphate + two linked disacharide pentapeptide murein units (uncrosslinked, middle of chain) in the cytosol. Peptidoglycan subunit synthesis, no gene assigned.
- ATP + tRNA uridine + C15812 ⇌ PPi + AMP + C15811 + tRNA containing s2U in the cytosol. [enzyme]-S-sulfanylcysteine:tRNA-uridine sulfurtransferase(ATP-hydrolysing) (EC 2.8.1.4), no gene assigned.
- O2 + L-Dopa → 4,5-seco-Dopa in the cytosol. 3,4-dihydroxy-L-phenylalanine:oxygen 4,5-oxidoreductase(decyclizing) (EC 1.13.11.-), no gene assigned.
- ATP + Protein tyrosine → ADP + Protein tyrosine phosphate in the cytosol. ATP:[protein]-L-tyrosine O-phosphotransferase (receptor-type) (EC 2.7.10.1, 2.7.10.2, 2.7.12.1, 2.7.12.2), no gene assigned.
- H2O + Protein tyrosine phosphate → Phosphate + H+ + Protein tyrosine in the cytosol. Protein-tyrosine-phosphate phosphohydrolase (EC 3.1.3.48), no gene assigned.
- CoA + p-hydroxyphenylpyruvate + 2 ferredoxin (oxidized) 2[4Fe-4S] ⇌ CO2 + H+ + 4-Hydroxyphenylacetyl-CoA + 2 ferredoxin (reduced) 2[4Fe-4S] in the cytosol. indolepyruvate ferredoxin oxidoreductase (hydroxyphenylpyvurate), no gene assigned.
- ferredoxin (reduced) 2[4Fe-4S] ⇌ ferredoxin (oxidized) 2[4Fe-4S] in the cytosol. Ech Hydrogenase, no gene assigned.